Cardiolipin Biosynthesis CL(16:0/18:0/18:0/16:1(9Z)) (SMP0077311, PW078327)

Organism: Bos taurus
Category: Metabolic

Summary:
Cardiolipin (CL) is an important component of the inner mitochondrial membrane where it constitutes about 20% of the total lipid composition. It is essential for the optimal function of numerous enzymes that are involved in mitochondrial energy metabolism. (Wikipedia) Cardiolipin biosynthesis occurs mainly in the mitochondria, but there also exists an alternative synthesis route for CDP-diacylglycerol that takes place in the endoplasmic reticulum. This second route may supplement this pathway. All membrane-localized enzymes are coloured dark green in the image. First, dihydroxyacetone phosphate (or glycerone phosphate) from glycolysis is used by the cytosolic enzyme glycerol-3-phosphate dehydrogenase [NAD(+)] to synthesize sn-glycerol 3-phosphate. Second, the mitochondrial outer membrane enzyme glycerol-3-phosphate acyltransferase esterifies an acyl-group to the sn-1 position of sn-glycerol 3-phosphate to form 1-acyl-sn-glycerol 3-phosphate (lysophosphatidic acid or LPA). Third, the enzyme 1-acyl-sn-glycerol-3-phosphate acyltransferase converts LPA into phosphatidic acid (PA or 1,2-diacyl-sn-glycerol 3-phosphate) by esterifying an acyl-group to the sn-2 position of the glycerol backbone. PA is then transferred to the inner mitochondrial membrane to continue cardiolipin synthesis. Fourth, magnesium-dependent phosphatidate cytidylyltransferase catalyzes the conversion of PA into CDP-diacylglycerol. Fifth, CDP-diacylglycerol--glycerol-3-phosphate 3-phosphatidyltransferase synthesizes phosphatidylglycerophosphate (PGP). Sixth, phosphatidylglycerophosphatase and protein-tyrosine phosphatase dephosphorylates PGP to form phosphatidylglycerol (PG). Last, cardiolipin synthase catalyzes the synthesis of cardiolipin by transferring a phosphatidyl group from a second CDP-diacylglycerol to PG. It requires a divalent metal cation cofactor.

Reactions:
1. NADH + Dihydroxyacetone phosphate + Hydrogen Ion => NAD + Glycerol 3-phosphate; enzyme: Glycerol-3-phosphate dehydrogenase [NAD(+)], cytoplasmic (GPD1)
2. Palmityl-CoA + Glycerol 3-phosphate => Coenzyme A + LPA(16:0/0:0); enzyme: Dihydroxyacetone phosphate acyltransferase (GNPAT)
3. Stearoyl-CoA + LPA(16:0/0:0) => Coenzyme A + PA(16:0/18:0); enzyme: 1-acyl-sn-glycerol-3-phosphate acyltransferase delta (AGPAT4)
4. Transport: PA(16:0/18:0) [Mitochondrial Outer Membrane] => PA(16:0/18:0) [Mitochondrial Inner Membrane]
5. Cytidine triphosphate + PA(16:0/18:0) => CDP-DG(16:0/18:0) + Pyrophosphate; enzyme: Phosphatidate cytidylyltransferase 2 (CDS2); EC 2.7.7.41
6. CDP-DG(16:0/18:0) + Glycerol 3-phosphate => Cytidine monophosphate + PGP(16:0/18:0); enzyme: CDP-diacylglycerol--glycerol-3-phosphate 3-phosphatidyltransferase, mitochondrial (PGS1); EC 2.7.8.5
7. Water + PGP(16:0/18:0) => PG(16:0/18:0) + Phosphate; enzyme: Protein tyrosine phosphatase, mitochondrial 1 (PTPMT1)
8. PG(16:0/18:0) + CDP-DG(18:0/16:1(9Z)) => Cytidine monophosphate + CL(16:0/18:0/18:0/16:1(9Z)); enzyme: CRLS1 protein (CRLS1)

Linked pathways:
Glycolysis via Dihydroxyacetone phosphate

Proteins:
Glycerol-3-phosphate dehydrogenase [NAD(+)], cytoplasmic (GPD1, Q5EA88); Phosphatidate cytidylyltransferase 2 (CDS2, A0JNC1); Dihydroxyacetone phosphate acyltransferase (GNPAT, A4IF87); CDP-diacylglycerol--glycerol-3-phosphate 3-phosphatidyltransferase, mitochondrial (PGS1, Q2KJ28); CRLS1 protein (CRLS1, A5PJS7); Protein tyrosine phosphatase, mitochondrial 1 (PTPMT1, Q2NKZ7); 1-acyl-sn-glycerol-3-phosphate acyltransferase delta (AGPAT4, Q5E9R2)

Metabolites:
CDP-DG(16:0/18:0); CDP-DG(18:0/16:1(9Z)); CL(16:0/18:0/18:0/16:1(9Z)); Coenzyme A; Cytidine monophosphate; Cytidine triphosphate; Dihydroxyacetone phosphate; Glycerol 3-phosphate; Hydrogen Ion; LPA(16:0/0:0); NAD; NADH; PA(16:0/18:0); PG(16:0/18:0); PGP(16:0/18:0); Palmityl-CoA; Phosphate; Pyrophosphate; Stearoyl-CoA; Water